map00930 in an organism or community that the file does not name
Subsystem of A1 (SystemsBioinformatics/pub-data), a genome-scale metabolic model of an organism or community that the file does not name. It holds 9 reactions and 3 genes.

1. 2,3-dehydroadipyl-CoA hydratase (DHACOAH), EC 4.2.1.17
   2,3-dehydroadipyl-CoA + H2O <=> (3S)-3-Hydroxyadipyl-CoA  (cytosol)
   Genes: BP3277

2. 3-hydroxyadipyl-CoA dehydrogenase (NAD+) (HADPCOADH3), EC 1.1.1.157, 1.1.1.35
   (3S)-3-Hydroxyadipyl-CoA + NAD+ <=> H+ + 3-Oxoadipyl-CoA + NADH  (cytosol)
   Genes: BP0217

3. 3-hydroxyacyl-CoA dehydrogenase (acetoacetyl-CoA) (HACD1), EC 1.1.1.35
   NADH + Acetoacetyl-CoA + H+ <=> NAD+ + (S)-3-Hydroxybutanoyl-CoA  (cytosol)
   Genes: BP0669

4. 3-hydroxyacyl-CoA dehydrogenase (3-oxooctanoyl-CoA) (HACD3), EC 1.1.1.211, 1.1.1.35
   H+ + NADH + 3-Oxooctanoyl-CoA <=> (S)-3-Hydroxyoctanoyl-CoA + NAD+  (cytosol)
   Genes: BP0669

5. 3-hydroxyacyl-CoA dehydrogenase (3-oxohexanoyl-CoA) (HACD2), EC 1.1.1.211, 1.1.1.35
   3-Oxohexanoyl-CoA + H+ + NADH <=> NAD+ + (S)-3-Hydroxyhexanoyl-CoA  (cytosol)
   Genes: BP0669

6. 3-hydroxyacyl-CoA dehydrogenase (3-oxododecanoyl-CoA) (HACD5), EC 1.1.1.211, 1.1.1.35
   H+ + NADH + 3-Oxododecanoyl-CoA <=> (S)-3-Hydroxydodecanoyl-CoA + NAD+  (cytosol)
   Genes: BP0669

7. 3-hydroxyacyl-CoA dehydrogenase (3-oxodecanoyl-CoA) (HACD4), EC 1.1.1.211, 1.1.1.35
   NADH + H+ + 3-Oxodecanoyl-CoA <=> (S)-3-Hydroxydecanoyl-CoA + NAD+  (cytosol)
   Genes: BP0669

8. 3-hydroxyacyl-CoA dehydrogenase (3-oxohexadecanoyl-CoA) (HACD7), EC 1.1.1.211, 1.1.1.35
   H+ + NADH + 3-Oxohexadecanoyl-CoA <=> NAD+ + (S)-3-Hydroxyhexadecanoyl-CoA  (cytosol)
   Genes: BP0669

9. 3-hydroxyacyl-CoA dehydrogenase (3-oxotetradecanoyl-CoA) (HACD6), EC 1.1.1.211, 1.1.1.35
   NADH + 3-Oxotetradecanoyl-CoA + H+ <=> NAD+ + (S)-3-Hydroxytetradecanoyl-CoA  (cytosol)
   Genes: BP0669